One subsystem of AGORA2 Bacillus cereus FRI 35, a genome-scale metabolic model of Bacillus cereus FRI 35, version 2.01: 3 reactions and 6 genes.

1. Diphosphomevalonate Decarboxylase, Cytosol
   (R)-5-Diphosphomevalonate + ATP -> ADP + CO2 + Isopentenyl diphosphate + phosphate  (cytosol)
   Genes: WP_000252614.1
   MetaNetX MNXR68753

2. Isopentenyl-Diphosphate D-Isomerase, EC 5.3.3.2
   Isopentenyl diphosphate <-> Dimethylallyl diphosphate  (cytosol)
   Genes: BCK_RS00865
   Rhea 23287; KEGG R01123; MetaNetX MNXR100796

3. (2E,6E)-farnesyl-diphosphate diphosphate-lyase(alpha-farnesene-forming)
   Farnesyl diphosphate <-> alpha-Farnesene + Diphosphate  (cytosol)
   Genes: BCK_RS00780 or WP_001269403.1 or WP_001269363.1 or BCK_RS20730

Genes: WP_000252614.1, BCK_RS00780, WP_001269403.1, WP_001269363.1, BCK_RS20730, BCK_RS00865

Subsystem: Squalene and cholesterol synthesis